# Metabolic pathways - Geobacter anodireducens (part 5 of 5)
KEGG pathway gao01100
Organism: Geobacter anodireducens (Prokaryotes > Bacteria > Thermodesulfobacteriota > Geobacter)
Derived from the reference map by orthology, which does not show that the pathway is active here.
Only part of this genome's gene assignments is listed here.

Further reactions:
- Cytidine <=> Cytosine. Cytidine + Orthophosphate <=> Cytosine + alpha-D-Ribose 1-phosphate (R02296, EC 2.4.2.2). Catalysed by purine/pyrimidine-nucleoside phosphorylase: A2G06_10290.
- CDP <=> CMP. ATP + CMP <=> ADP + CDP (R00512, EC 2.7.4.25). Catalysed by CMP/dCMP kinase: A2G06_04540.
- dUDP <=> dUMP. ATP + dUMP <=> ADP + dUDP (R02098, EC 2.7.4.9). Catalysed by dTMP kinase: A2G06_06175, A2G06_15440.
- dUMP <=> dCMP. dCMP + H2O <=> dUMP + Ammonia (R01663, EC 3.5.4.12). Catalysed by dCMP deaminase: A2G06_08610.
- dUTP <=> UTP. UTP + Formate <=> dUTP + CO2 + H2O (R11635, EC 1.1.98.6). Catalysed by ribonucleoside-triphosphate reductase (formate): A2G06_15490.
- CTP <=> dCTP. CTP + Formate <=> dCTP + CO2 + H2O (R11636, EC 1.1.98.6). Catalysed by ribonucleoside-triphosphate reductase (formate): A2G06_15490.
- L-Lysine <=> (3S)-3,6-Diaminohexanoate (R00461, EC 5.4.3.2). Catalysed by lysine 2,3-aminomutase: A2G06_08180.
- L-Serine <=> 5,10-Methylenetetrahydromethanopterin. L-Serine + 5,6,7,8-Tetrahydromethanopterin <=> 5,10-Methylenetetrahydromethanopterin + Glycine + H2O (R09099, EC 2.1.2.1). Catalysed by glycine hydroxymethyltransferase: glyA.
- Uroporphyrinogen I <=> Coproporphyrinogen I. Uroporphyrinogen I <=> Coproporphyrinogen I + 4 CO2 (R04972, EC 4.1.1.37). Catalysed by uroporphyrinogen decarboxylase: A2G06_16315.
- Hydroxyproline <=> L-1-Pyrroline-3-hydroxy-5-carboxylate. Hydroxyproline + NAD+ <=> L-1-Pyrroline-3-hydroxy-5-carboxylate + NADH + H+ (R03291, EC 1.5.1.2). Catalysed by pyrroline-5-carboxylate reductase: A2G06_04935.
- Hydroxyproline <=> L-1-Pyrroline-3-hydroxy-5-carboxylate. Hydroxyproline + NADP+ <=> L-1-Pyrroline-3-hydroxy-5-carboxylate + NADPH + H+ (R03293, EC 1.5.1.2). Catalysed by pyrroline-5-carboxylate reductase: A2G06_04935.
- UMP <=> UTP. UTP + H2O <=> UMP + Diphosphate (R00662, EC 3.6.1.9). Catalysed by nucleoside triphosphate diphosphatase: A2G06_10940.
- UMP <=> Uridine. UMP + H2O <=> Uridine + Orthophosphate (R00963, EC 3.1.3.5). Catalysed by 5'-nucleotidase: A2G06_01165; 5'/3'-nucleotidase: A2G06_09370.
- UMP <=> Uracil. UMP + Diphosphate <=> Uracil + 5-Phospho-alpha-D-ribose 1-diphosphate (R00966, EC 2.4.2.9). Catalysed by uracil phosphoribosyltransferase: upp (A2G06_12010); pyrimidine operon attenuation protein / uracil phosphoribosyltransferase: A2G06_10545.
- Thiamin diphosphate <=> Thiamin triphosphate. Thiamin diphosphate + ADP <=> Thiamin triphosphate + AMP (R11319, EC 2.7.4.3). Catalysed by adenylate kinase: A2G06_13350.
- Inositol 1-phosphate <=> myo-Inositol. Inositol 1-phosphate + H2O <=> myo-Inositol + Orthophosphate (R01185, EC 3.1.3.25). Catalysed by myo-inositol-1(or 4)-monophosphatase: A2G06_11980.
- Menaquinone <=> Menaquinol. Menaquinone + H+ + NADH <=> Menaquinol + NAD+ (R02964, EC 1.6.5.2). Catalysed by NAD(P)H dehydrogenase (quinone): A2G06_10800, A2G06_12690.
- 2-Polyprenyl-6-methoxy-1,4-benzoquinone <=> 2-Polyprenyl-3-methyl-6-methoxy-1,4-benzoquinone. 2-Polyprenyl-6-methoxy-1,4-benzoquinone + S-Adenosyl-L-methionine <=> 2-Polyprenyl-3-methyl-6-methoxy-1,4-benzoquinone + S-Adenosyl-L-homocysteine (R08774). Catalysed by demethylmenaquinone methyltransferase / 2-methoxy-6-polyprenyl-1,4-benzoquinol methylase: A2G06_12320.
- Links Ubiquinol and Ubiquinone. 2 Ubiquinol + Oxygen + 4 H+ <=> 2 Ubiquinone + 2 H2O + 4 H+ (R11325, EC 7.1.1.7). Catalysed by cytochrome bd ubiquinol oxidase subunit I: A2G06_08825; cytochrome bd ubiquinol oxidase subunit II: A2G06_08820.
- meso-2,6-Diaminoheptanedioate <=> UDP-N-acetylmuramoyl-L-alanyl-gamma-D-glutamyl-meso-2,6-diaminopimelate. ATP + UDP-N-acetylmuramoyl-L-alanyl-D-glutamate + meso-2,6-Diaminoheptanedioate <=> ADP + Orthophosphate + UDP-N-acetylmuramoyl-L-alanyl-gamma-D-glutamyl-meso-2,6-diaminopimelate (R02788, EC 6.3.2.13). Catalysed by UDP-N-acetylmuramoyl-L-alanyl-D-glutamate--2,6-diaminopimelate ligase: A2G06_14460.
- UDP-N-acetylmuramoyl-L-alanyl-D-glutamyl-6-carboxy-L-lysyl-D-alanyl-D-alanine <=> Undecaprenyl-diphospho-N-acetylmuramoyl-L-alanyl-D-glutamyl-meso-2,6-diaminopimeloyl-D-alanyl-D-alanine. UDP-N-acetylmuramoyl-L-alanyl-D-glutamyl-6-carboxy-L-lysyl-D-alanyl-D-alanine + di-trans,poly-cis-Undecaprenyl phosphate <=> UMP + Undecaprenyl-diphospho-N-acetylmuramoyl-L-alanyl-D-glutamyl-meso-2,6-diaminopimeloyl-D-alanyl-D-alanine (R05630, EC 2.7.8.13). Catalysed by phospho-N-acetylmuramoyl-pentapeptide-transferase: mraY (A2G06_14450).
- Undecaprenyl-diphospho-N-acetylmuramoyl-L-alanyl-D-glutamyl-meso-2,6-diaminopimeloyl-D-alanyl-D-alanine <=> Undecaprenyl-diphospho-N-acetylmuramoyl-(N-acetylglucosamine)-L-alanyl-D-glutamyl-meso-2,6-diaminopimeloyl-D-alanyl-D-alanine. Undecaprenyl-diphospho-N-acetylmuramoyl-L-alanyl-D-glutamyl-meso-2,6-diaminopimeloyl-D-alanyl-D-alanine + UDP-N-acetyl-alpha-D-glucosamine <=> Undecaprenyl-diphospho-N-acetylmuramoyl-(N-acetylglucosamine)-L-alanyl-D-glutamyl-meso-2,6-diaminopimeloyl-D-alanyl-D-alanine + UDP (R05032, EC 2.4.1.227). Catalysed by UDP-N-acetylglucosamine--N-acetylmuramyl-(pentapeptide) pyrophosphoryl-undecaprenol N-acetylglucosamine transferase: A2G06_14435.
- UDP-glucose <=> D-Glucose 1-phosphate. UDP-glucose + H2O <=> UMP + D-Glucose 1-phosphate (R00287, EC 3.6.1.9). Catalysed by nucleoside triphosphate diphosphatase: A2G06_10940.
- alpha,alpha'-Trehalose 6-phosphate <=> alpha,alpha-Trehalose. alpha,alpha'-Trehalose 6-phosphate + H2O <=> alpha,alpha-Trehalose + Orthophosphate (R02778, EC 3.1.3.12). Catalysed by trehalose 6-phosphate phosphatase: A2G06_05775.
- 5-Dehydro-4-deoxy-D-glucarate <=> 2-Hydroxy-3-oxopropanoate. 5-Dehydro-4-deoxy-D-glucarate <=> Pyruvate + 2-Hydroxy-3-oxopropanoate (R02754, EC 4.1.2.20). Catalysed by 2-dehydro-3-deoxyglucarate aldolase: A2G06_07610.
- Formylanthranilate <=> Anthranilate. Formylanthranilate + H2O <=> Formate + Anthranilate (R00988, EC 3.5.1.9). Catalysed by arylformamidase: A2G06_04160; arylformamidase: A2G06_00515.
- 3-Hydroxyanthranilate <=> Cinnavalininate. 2 3-Hydroxyanthranilate + 4 Oxygen <=> Cinnavalininate + 2 Superoxide + 2 Hydrogen peroxide + 2 H+ (R02670, EC 1.11.1.6). Catalysed by catalase: A2G06_13245.
- Nicotinate <=> Nicotinamide. Nicotinamide + H2O <=> Nicotinate + Ammonia (R01268, EC 3.5.1.19). Catalysed by nicotinamidase/pyrazinamidase: A2G06_05895.
- Nicotinate D-ribonucleotide <=> Deamino-NAD+. Deamino-NAD+ + H2O <=> AMP + Nicotinate D-ribonucleotide (R03004, EC 3.6.1.22, 3.6.1.9). Catalysed by NAD+ diphosphatase: A2G06_11575; nucleoside triphosphate diphosphatase: A2G06_10940.
- Nicotinate D-ribonucleotide <=> Nicotinate D-ribonucleoside. Nicotinate D-ribonucleotide + H2O <=> Nicotinate D-ribonucleoside + Orthophosphate (R03346, EC 3.1.3.5). Catalysed by 5'-nucleotidase: A2G06_01165; 5'/3'-nucleotidase: A2G06_09370.
- NAD+ <=> NADP+. ATP + NAD+ <=> ADP + NADP+ (R00104, EC 2.7.1.23). Catalysed by NAD+ kinase: A2G06_06555.
- dGDP <=> dGTP. dGTP + Pyruvate <=> dGDP + Phosphoenolpyruvate (R01858, EC 2.7.1.40). Catalysed by pyruvate kinase: A2G06_00600.
- dCDP <=> dCMP. ATP + dCMP <=> ADP + dCDP (R01665, EC 2.7.4.25). Catalysed by CMP/dCMP kinase: A2G06_04540.
- Formate <=> CO2. Formate + NAD+ <=> H+ + CO2 + NADH (R00519, EC 1.17.1.9). Catalysed by formate dehydrogenase iron-sulfur subunit: A2G06_12820.
- Formate <=> CO2. Formate + Coenzyme F420 <=> CO2 + Reduced coenzyme F420 (R10797, EC 1.17.98.3). Catalysed by formate dehydrogenase (coenzyme F420) beta subunit: A2G06_16000.
- Indole <=> L-Tryptophan. L-Serine + Indole <=> L-Tryptophan + H2O (R00674, EC 4.2.1.20). Catalysed by tryptophan synthase alpha chain: A2G06_05650; tryptophan synthase beta chain: A2G06_05630; tryptophan synthase beta chain: A2G06_05615.
- Thymine <=> Thymidine. Thymidine + Orthophosphate <=> Thymine + 2-Deoxy-D-ribose 1-phosphate (R01570, EC 2.4.2.2). Catalysed by purine/pyrimidine-nucleoside phosphorylase: A2G06_10290.
- dTTP <=> dTMP. dTTP + H2O <=> dTMP + Diphosphate (R11323, EC 3.6.1.9). Catalysed by nucleoside triphosphate diphosphatase: A2G06_10940.
- Thymidine <=> dTMP. dTMP + H2O <=> Thymidine + Orthophosphate (R01569, EC 3.1.3.5). Catalysed by 5'-nucleotidase: A2G06_01165; 5'/3'-nucleotidase: A2G06_09370.
- 7,8-Diaminononanoate <=> 8-Amino-7-(carboxyamino)nonanoate. 7,8-Diaminononanoate + CO2 <=> 8-Amino-7-(carboxyamino)nonanoate (R12933, EC 6.3.3.3). Catalysed by dethiobiotin synthetase: A2G06_09085.
- Biotin <=> Biotinyl-5'-AMP. ATP + Biotin <=> Diphosphate + Biotinyl-5'-AMP (R01074, EC 6.3.4.15). Catalysed by BirA family transcriptional regulator, biotin operon repressor / biotin---[acetyl-CoA-carboxylase] ligase: A2G06_07180.
- Biotinyl-5'-AMP <=> Holo-[carboxylase]. Biotinyl-5'-AMP + Apo-[carboxylase] <=> AMP + Holo-[carboxylase] (R05145, EC 6.3.4.15). Catalysed by BirA family transcriptional regulator, biotin operon repressor / biotin---[acetyl-CoA-carboxylase] ligase: A2G06_07180.
- HCO3- <=> CO2. HCO3- + H+ <=> CO2 + H2O (R10092, EC 4.2.1.1). Catalysed by carbonic anhydrase: A2G06_09790, A2G06_12665, A2G06_16100; carbonic anhydrase: A2G06_00105.
- Starch <=> Dextrin. Starch <=> Dextrin + Maltose (R02112, EC 3.2.1.1). Catalysed by maltose alpha-D-glucosyltransferase / alpha-amylase: A2G06_05695.
- Maltodextrin <=> Maltose. Maltodextrin + H2O <=> Maltose (R11262, EC 3.2.1.1). Catalysed by maltose alpha-D-glucosyltransferase / alpha-amylase: A2G06_05695.
- Maltose <=> alpha,alpha-Trehalose (R01557, EC 5.4.99.16). Catalysed by maltose alpha-D-glucosyltransferase / alpha-amylase: A2G06_05695.
- Maltose <=> D-Glucose. Amylose + n D-Glucose <=> n Maltose (R05196, EC 2.4.1.25). Catalysed by 4-alpha-glucanotransferase: A2G06_10900.
- Tetrahydrobiopterin <=> 7,8-Dihydrobiopterin. Tetrahydrobiopterin + NADP+ <=> 7,8-Dihydrobiopterin + NADPH + H+ (R11765, EC 1.5.1.3). Catalysed by dihydrofolate reductase: A2G06_03005.
- O-Acetyl-L-serine <=> S-Sulfo-L-cysteine. O-Acetyl-L-serine + Thiosulfate <=> S-Sulfo-L-cysteine + Acetate (R03132, EC 2.5.1.144). Catalysed by S-sulfo-L-cysteine synthase (O-acetyl-L-serine-dependent): cysM (A2G06_14870).
- Reduced FMN <=> Prenylated FMNH2. Dimethylallyl phosphate + Reduced FMN <=> Prenylated FMNH2 + Orthophosphate (R11225, EC 2.5.1.129). Catalysed by flavin prenyltransferase: A2G06_02040.
- Molybdoenzyme molybdenum cofactor <=> Guanylyl molybdenum cofactor. Molybdoenzyme molybdenum cofactor + GTP <=> Guanylyl molybdenum cofactor + Diphosphate (R11581, EC 2.7.7.77). Catalysed by molybdopterin-guanine dinucleotide biosynthesis protein: A2G06_14820.
- D-Tagatose 6-phosphate <=> D-Tagatose 1,6-bisphosphate. D-Tagatose 6-phosphate + ATP <=> D-Tagatose 1,6-bisphosphate + ADP (R03236, EC 2.7.1.11). Catalysed by 6-phosphofructokinase 1: A2G06_06540; ATP-dependent phosphofructokinase / diphosphate-dependent phosphofructokinase: A2G06_08520.
- D-Tagatose 6-phosphate <=> D-Tagatose 1,6-bisphosphate. CTP + D-Tagatose 6-phosphate <=> CDP + D-Tagatose 1,6-bisphosphate (R03237, EC 2.7.1.11). Catalysed by 6-phosphofructokinase 1: A2G06_06540.
- D-Tagatose 6-phosphate <=> D-Tagatose 1,6-bisphosphate. UTP + D-Tagatose 6-phosphate <=> UDP + D-Tagatose 1,6-bisphosphate (R03238, EC 2.7.1.11). Catalysed by 6-phosphofructokinase 1: A2G06_06540.
- D-Tagatose 6-phosphate <=> D-Tagatose 1,6-bisphosphate. ITP + D-Tagatose 6-phosphate <=> IDP + D-Tagatose 1,6-bisphosphate (R03239, EC 2.7.1.11). Catalysed by 6-phosphofructokinase 1: A2G06_06540.
- myo-Inositol 4-phosphate <=> myo-Inositol. myo-Inositol 4-phosphate + H2O <=> myo-Inositol + Orthophosphate (R01186, EC 3.1.3.25). Catalysed by myo-inositol-1(or 4)-monophosphatase: A2G06_11980.
- N-Carbamoylputrescine <=> Putrescine. N-Carbamoylputrescine + H2O <=> Putrescine + CO2 + Ammonia (R01152, EC 3.5.1.53). Catalysed by N-carbamoylputrescine amidase: A2G06_11630.
- Agmatine <=> N1-[(S)-3-amino-3-carboxypropyl]agmatine. N1-[(S)-3-amino-3-carboxypropyl]agmatine + NADP+ + H2O <=> Agmatine + L-Aspartate 4-semialdehyde + NADPH + H+ (R13291, EC 1.5.1.55). Catalysed by carboxyaminopropylagmatine dehydrogenase: A2G06_04945.
- 5-Hydroxy-N-formylkynurenine <=> 5-Hydroxykynurenine. 5-Hydroxy-N-formylkynurenine + H2O <=> 5-Hydroxykynurenine + Formate (R04911, EC 3.5.1.9). Catalysed by arylformamidase: A2G06_04160; arylformamidase: A2G06_00515.
- 3,4-Dihydroxymandelaldehyde <=> 3,4-Dihydroxyphenylethyleneglycol. 3,4-Dihydroxyphenylethyleneglycol + NAD+ <=> 3,4-Dihydroxymandelaldehyde + NADH + H+ (R04880, EC 1.1.1.1). Catalysed by alcohol dehydrogenase, propanol-preferring: A2G06_03015.
- Creatinine <=> Creatine. Creatinine + H2O <=> Creatine (R01884, EC 3.5.2.10). Catalysed by creatinine amidohydrolase: A2G06_08360.
- 3'-Phosphoadenylyl sulfate <=> Adenylyl sulfate. 3'-Phosphoadenylyl sulfate + H2O <=> Adenylyl sulfate + Orthophosphate (R00508, EC 3.1.3.7). Catalysed by bifunctional oligoribonuclease and PAP phosphatase NrnA: A2G06_09050.
- sn-Glycerol 3-phosphate <=> Glycerone phosphate. sn-Glycerol 3-phosphate + NAD+ <=> Glycerone phosphate + NADH + H+ (R00842, EC 1.1.1.94). Catalysed by glycerol-3-phosphate dehydrogenase (NAD(P)+): gpsA (A2G06_00035).
- sn-Glycerol 3-phosphate <=> Glycerone phosphate. sn-Glycerol 3-phosphate + NADP+ <=> Glycerone phosphate + NADPH + H+ (R00844, EC 1.1.1.94). Catalysed by glycerol-3-phosphate dehydrogenase (NAD(P)+): gpsA.
- sn-Glycerol 3-phosphate <=> Glycerone phosphate. sn-Glycerol 3-phosphate + FAD <=> Glycerone phosphate + FADH2 (R00848, EC 1.1.5.3). Catalysed by glycerol-3-phosphate dehydrogenase: A2G06_03895.
- sn-Glycerol 3-phosphate <=> 1-Acyl-sn-glycerol 3-phosphate. Acyl phosphate + sn-Glycerol 3-phosphate <=> 1-Acyl-sn-glycerol 3-phosphate + Orthophosphate (R12241, EC 2.3.1.275). Catalysed by acyl phosphate:glycerol-3-phosphate acyltransferase: A2G06_02715.
- 1,2-Diacyl-sn-glycerol <=> Phosphatidate. ATP + 1,2-Diacyl-sn-glycerol <=> ADP + Phosphatidate (R02240, EC 2.7.1.107). Catalysed by diacylglycerol kinase (ATP): A2G06_05930.
- CDP-diacylglycerol <=> Phosphatidylglycerophosphate. CDP-diacylglycerol + sn-Glycerol 3-phosphate <=> CMP + Phosphatidylglycerophosphate (R01801, EC 2.7.8.5). Catalysed by CDP-diacylglycerol---glycerol-3-phosphate 3-phosphatidyltransferase: A2G06_07775.
- Phosphatidylglycerophosphate <=> Phosphatidylglycerol. Phosphatidylglycerophosphate + H2O <=> Phosphatidylglycerol + Orthophosphate (R02029, EC 3.1.3.27). Catalysed by phosphatidylglycerophosphatase A: A2G06_15725.
- Cardiolipin <=> Phosphatidylglycerol. 2 Phosphatidylglycerol <=> Cardiolipin + Glycerol (R07390, EC 2.7.8.-). Catalysed by cardiolipin synthase A/B: A2G06_00405.
- D-Glucose 6-phosphate <=> D-Glucose. ATP + D-Glucose <=> ADP + D-Glucose 6-phosphate (R00299, EC 2.7.1.2). Catalysed by glucokinase: A2G06_08525.
- D-Glucose 6-phosphate <=> D-Fructose 6-phosphate (R00771, EC 5.3.1.9). Catalysed by glucose-6-phosphate isomerase: pgi.
- Nitroalkane <=> Nitrite. Ethylnitronate + Oxygen + Reduced FMN <=> Acetaldehyde + Nitrite + FMN + H2O (R00025, EC 1.13.12.16). Catalysed by nitronate monooxygenase: A2G06_07470.
- L-Asparagine <=> L-Aspartate. ATP + L-Aspartate + L-Glutamine + H2O <=> AMP + Diphosphate + L-Asparagine + L-Glutamate (R00578, EC 6.3.5.4). Catalysed by asparagine synthase (glutamine-hydrolysing): A2G06_07095.
- ITP <=> IMP. ITP + H2O <=> IMP + Diphosphate (R00720, EC 3.6.1.66). Catalysed by XTP/dITP diphosphohydrolase: A2G06_07945; nucleoside triphosphate diphosphatase: A2G06_10940.
- ITP <=> IDP. ATP + IDP <=> ADP + ITP (R00722, EC 2.7.4.6). Catalysed by nucleoside-diphosphate kinase: A2G06_11245.
- Ethanol <=> Acetaldehyde. Ethanol + NAD+ <=> Acetaldehyde + NADH + H+ (R00754, EC 1.1.1.1). Catalysed by alcohol dehydrogenase, propanol-preferring: A2G06_03015.
- Dolichyl phosphate D-mannose <=> GDP-mannose + Dolichyl phosphate. GDP-mannose + Dolichyl phosphate <=> GDP + Dolichyl phosphate D-mannose (R01009, EC 2.4.1.83). Catalysed by dolichol-phosphate mannosyltransferase: A2G06_08005.
- O-Acetyl-L-homoserine <=> L-Homocysteine. O-Acetyl-L-homoserine + Hydrogen sulfide <=> L-Homocysteine + Acetate (R01287, EC 2.5.1.49). Catalysed by O-acetylhomoserine (thiol)-lyase: A2G06_10895.
- Acyl-[acyl-carrier protein] <=> trans-2,3-Dehydroacyl-[acyl-carrier protein]. Acyl-[acyl-carrier protein] + NADP+ <=> trans-2,3-Dehydroacyl-[acyl-carrier protein] + NADPH + H+ (R01404, EC 1.3.1.10). Catalysed by enoyl-[acyl-carrier protein] reductase I: A2G06_11715.
- Cob(I)alamin <=> Cobamide coenzyme. ATP + Cob(I)alamin <=> Triphosphate + Cobamide coenzyme (R01492, EC 2.5.1.17). Catalysed by cob(I)alamin adenosyltransferase: A2G06_09115, A2G06_13050.
- Deoxycytidine <=> dCMP. dCMP + H2O <=> Deoxycytidine + Orthophosphate (R01664, EC 3.1.3.5). Catalysed by 5'-nucleotidase: A2G06_01165; 5'/3'-nucleotidase: A2G06_09370.
- (R)-S-Lactoylglutathione <=> (R)-Lactate. (R)-S-Lactoylglutathione + H2O <=> Glutathione + (R)-Lactate (R01736, EC 3.1.2.6). Catalysed by hydroxyacylglutathione hydrolase: A2G06_11180.
- O-Acetyl-L-homoserine <=> L-Homoserine. Acetyl-CoA + L-Homoserine <=> CoA + O-Acetyl-L-homoserine (R01776, EC 2.3.1.31). Catalysed by homoserine O-acetyltransferase/O-succinyltransferase: metX.
- O-Acetyl-L-homoserine <=> L-Homocysteine. O-Acetyl-L-homoserine + Thiosulfate + Thioredoxin + H+ <=> L-Homocysteine + Sulfite + Thioredoxin disulfide + Acetate (R02026). Catalysed by O-acetylhomoserine (thiol)-lyase: A2G06_10895.
- Nicotinamide-beta-riboside <=> Nicotinamide D-ribonucleotide. Nicotinamide D-ribonucleotide + H2O <=> Nicotinamide-beta-riboside + Orthophosphate (R02323, EC 3.1.3.5). Catalysed by 5'-nucleotidase: A2G06_01165; 5'/3'-nucleotidase: A2G06_09370.
- Nicotinamide D-ribonucleotide <=> NAD+. NAD+ + H2O <=> AMP + Nicotinamide D-ribonucleotide (R00103, EC 3.6.1.22, 3.6.1.9). Catalysed by NAD+ diphosphatase: A2G06_11575; nucleoside triphosphate diphosphatase: A2G06_10940.
- Nicotinamide D-ribonucleotide <=> NAD+. ATP + Nicotinamide D-ribonucleotide <=> Diphosphate + NAD+ (R00137, EC 2.7.7.18). Catalysed by nicotinate-nucleotide adenylyltransferase: A2G06_15125.
- Deoxyuridine <=> dUMP. dUMP + H2O <=> Deoxyuridine + Orthophosphate (R02102, EC 3.1.3.5). Catalysed by 5'-nucleotidase: A2G06_01165; 5'/3'-nucleotidase: A2G06_09370.
- Deoxyuridine <=> Uracil. Deoxyuridine + Orthophosphate <=> Uracil + 2-Deoxy-D-ribose 1-phosphate (R02484, EC 2.4.2.3). Catalysed by uridine phosphorylase: A2G06_08715.
- (R)-S-Lactoylglutathione <=> Methylglyoxal. (R)-S-Lactoylglutathione <=> Glutathione + Methylglyoxal (R02530, EC 4.4.1.5). Catalysed by lactoylglutathione lyase: A2G06_15840.
- beta-D-Fructose 6-phosphate <=> alpha-D-Glucose 6-phosphate. alpha-D-Glucose 6-phosphate <=> beta-D-Fructose 6-phosphate (R02740, EC 5.3.1.9). Catalysed by glucose-6-phosphate isomerase: pgi.
- 3-Oxoacyl-[acyl-carrier protein] <=> (3R)-3-Hydroxyacyl-[acyl-carrier protein]. (3R)-3-Hydroxyacyl-[acyl-carrier protein] + NADP+ <=> 3-Oxoacyl-[acyl-carrier protein] + NADPH + H+ (R02767, EC 1.1.1.100). Catalysed by 3-oxoacyl-[acyl-carrier protein] reductase: A2G06_02140, A2G06_08985.
- (3R)-3-Hydroxyacyl-[acyl-carrier protein] <=> trans-2,3-Dehydroacyl-[acyl-carrier protein]. (3R)-3-Hydroxyacyl-[acyl-carrier protein] <=> trans-2,3-Dehydroacyl-[acyl-carrier protein] + H2O (R10208, EC 4.2.1.59). Catalysed by 3-hydroxyacyl-[acyl-carrier-protein] dehydratase: A2G06_02125, A2G06_06010.
- UDP-N-acetylmuramoyl-L-alanine <=> UDP-N-acetylmuramoyl-L-alanyl-D-glutamate. ATP + UDP-N-acetylmuramoyl-L-alanine + D-Glutamate <=> ADP + Orthophosphate + UDP-N-acetylmuramoyl-L-alanyl-D-glutamate (R02783, EC 6.3.2.9). Catalysed by UDP-N-acetylmuramoylalanine--D-glutamate ligase: A2G06_14445.
- UDPMurNAc(oyl-L-Ala-D-gamma-Glu-L-Lys-D-Ala-D-Ala) <=> MurAc(oyl-L-Ala-D-gamma-Glu-L-Lys-D-Ala-D-Ala)-diphospho-undecaprenol. UDPMurNAc(oyl-L-Ala-D-gamma-Glu-L-Lys-D-Ala-D-Ala) + di-trans,poly-cis-Undecaprenyl phosphate <=> UMP + MurAc(oyl-L-Ala-D-gamma-Glu-L-Lys-D-Ala-D-Ala)-diphospho-undecaprenol (R05629, EC 2.7.8.13). Catalysed by phospho-N-acetylmuramoyl-pentapeptide-transferase: mraY.
- MurAc(oyl-L-Ala-D-gamma-Glu-L-Lys-D-Ala-D-Ala)-diphospho-undecaprenol <=> Undecaprenyl-diphospho-N-acetylmuramoyl-(N-acetylglucosamine)-L-alanyl-gamma-D-glutamyl-L-lysyl-D-alanyl-D-alanine. MurAc(oyl-L-Ala-D-gamma-Glu-L-Lys-D-Ala-D-Ala)-diphospho-undecaprenol + UDP-N-acetyl-alpha-D-glucosamine <=> Undecaprenyl-diphospho-N-acetylmuramoyl-(N-acetylglucosamine)-L-alanyl-gamma-D-glutamyl-L-lysyl-D-alanyl-D-alanine + UDP (R05662, EC 2.4.1.227). Catalysed by UDP-N-acetylglucosamine--N-acetylmuramyl-(pentapeptide) pyrophosphoryl-undecaprenol N-acetylglucosamine transferase: A2G06_14435.
- XTP <=> Xanthosine 5'-phosphate. XTP + H2O <=> Xanthosine 5'-phosphate + Diphosphate (R02720, EC 3.6.1.66). Catalysed by XTP/dITP diphosphohydrolase: A2G06_07945.
- 2',3'-Cyclic AMP <=> 3'-AMP. 2',3'-Cyclic AMP + H2O <=> 3'-AMP (R03537, EC 3.1.4.16). Catalysed by 2',3'-cyclic-nucleotide 2'-phosphodiesterase: A2G06_11105.
- 3'-AMP <=> Adenosine. 3'-AMP + H2O <=> Adenosine + Orthophosphate (R01562, EC 3.1.3.6). Catalysed by 5'/3'-nucleotidase: A2G06_09370.
- 2',3'-Cyclic UMP <=> 3'-UMP. 2',3'-Cyclic UMP + H2O <=> 3'-UMP (R03538, EC 3.1.4.16). Catalysed by 2',3'-cyclic-nucleotide 2'-phosphodiesterase: A2G06_11105.
- 3'-UMP <=> Uridine. 3'-UMP + H2O <=> Uridine + Orthophosphate (R01877, EC 3.1.3.6). Catalysed by 5'/3'-nucleotidase: A2G06_09370.
- Carbamate <=> Carbamoyl phosphate. ATP + Carbamate <=> ADP + Carbamoyl phosphate (R01395, EC 6.3.5.5). Catalysed by carbamoyl-phosphate synthase large subunit: carB; carbamoyl-phosphate synthase small subunit: A2G06_10530.
- D-Allose 6-phosphate <=> D-Allulose 6-phosphate (R09030, EC 5.3.1.6). Catalysed by ribose 5-phosphate isomerase B: A2G06_08970.
- L-Selenocysteine <=> L-Alanine + Hydrogen selenide. L-Selenocysteine + Reduced acceptor <=> Hydrogen selenide + L-Alanine + Acceptor (R03599, EC 4.4.1.16). Catalysed by cysteine desulfurase / selenocysteine lyase: A2G06_07515.
- Selenophosphoric acid <=> L-Selenocysteinyl-tRNA(Sec). L-Seryl-tRNA(Sec) + Selenophosphoric acid <=> L-Selenocysteinyl-tRNA(Sec) + Orthophosphate (R08219, EC 2.9.1.1). Catalysed by L-seryl-tRNA(Ser) seleniumtransferase: A2G06_00420.
- Glutaminyl-tRNA <=> L-Glutamine. ATP + L-Glutamine + tRNA(Gln) <=> AMP + Diphosphate + Glutaminyl-tRNA (R03652, EC 6.1.1.18). Catalysed by glutaminyl-tRNA synthetase: A2G06_00435.
- Phylloquinone <=> Phylloquinol. Phylloquinone + NADH + H+ <=> Phylloquinol + NAD+ (R03816, EC 1.6.5.2). Catalysed by NAD(P)H dehydrogenase (quinone): A2G06_10800, A2G06_12690.
- Glutaminyl-tRNA <=> L-Glutamyl-tRNA(Gln). Glutaminyl-tRNA + L-Glutamate + Orthophosphate + ADP <=> L-Glutamyl-tRNA(Gln) + L-Glutamine + ATP + H2O (R03905, EC 6.3.5.7). Catalysed by aspartyl-tRNA(Asn)/glutamyl-tRNA(Gln) amidotransferase subunit A: gatA (A2G06_00360); aspartyl-tRNA(Asn)/glutamyl-tRNA(Gln) amidotransferase subunit B: A2G06_00365; aspartyl-tRNA(Asn)/glutamyl-tRNA(Gln) amidotransferase subunit C: gatC (A2G06_00350).
- 2',3'-Cyclic CMP <=> 3'-CMP. 2',3'-Cyclic CMP + H2O <=> 3'-CMP (R03929, EC 3.1.4.16). Catalysed by 2',3'-cyclic-nucleotide 2'-phosphodiesterase: A2G06_11105.
- 3'-CMP <=> Cytidine. 3'-CMP + H2O <=> Cytidine + Orthophosphate (R02370, EC 3.1.3.6). Catalysed by 5'/3'-nucleotidase: A2G06_09370.
- 2-Hydroxyglutarate <=> 2-Hydroxyglutaryl-CoA. Acetyl-CoA + 2-Hydroxyglutarate <=> Acetate + 2-Hydroxyglutaryl-CoA (R04000, EC 2.8.3.12). Catalysed by glutaconate CoA-transferase, subunit A: A2G06_13040; glutaconate CoA-transferase, subunit B: A2G06_13035.
- 2-Methylbut-2-enoyl-CoA <=> (S)-2-Methylbutanoyl-CoA. (S)-2-Methylbutanoyl-CoA + Acceptor <=> 2-Methylbut-2-enoyl-CoA + Reduced acceptor (R03172, EC 1.3.8.1). Catalysed by butyryl-CoA dehydrogenase: A2G06_13070.
- L-Selenocystathionine <=> Selenohomocysteine. L-Selenocystathionine + H2O <=> Selenohomocysteine + Ammonia + Pyruvate (R04941, EC 4.4.1.13). Catalysed by cysteine-S-conjugate beta-lyase: A2G06_11965.
- Selenohomocysteine <=> L-Selenomethionine. Selenohomocysteine + 5-Methyltetrahydropteroyltri-L-glutamate <=> L-Selenomethionine + Tetrahydropteroyltri-L-glutamate (R09365, EC 2.1.1.13). Catalysed by 5-methyltetrahydrofolate--homocysteine methyltransferase: A2G06_13775; methionine synthase / methylenetetrahydrofolate reductase (NADH): A2G06_13980.
- 2',3'-Cyclic GMP <=> Guanosine 3'-phosphate. 2',3'-Cyclic GMP + H2O <=> Guanosine 3'-phosphate (R05135, EC 3.1.4.16). Catalysed by 2',3'-cyclic-nucleotide 2'-phosphodiesterase: A2G06_11105.
- Guanosine 3'-phosphate <=> Guanosine. Guanosine 3'-phosphate + H2O <=> Guanosine + Orthophosphate (R02148, EC 3.1.3.6). Catalysed by 5'/3'-nucleotidase: A2G06_09370.
- trans-3-Chloroallyl aldehyde <=> trans-3-Chloro-2-propene-1-ol. trans-3-Chloro-2-propene-1-ol + NAD+ <=> trans-3-Chloroallyl aldehyde + NADH + H+ (R05233, EC 1.1.1.1). Catalysed by alcohol dehydrogenase, propanol-preferring: A2G06_03015.
- cis-3-Chloroallyl aldehyde <=> cis-3-Chloro-2-propene-1-ol. cis-3-Chloro-2-propene-1-ol + NAD+ <=> cis-3-Chloroallyl aldehyde + NADH + H+ (R05234, EC 1.1.1.1). Catalysed by alcohol dehydrogenase, propanol-preferring: A2G06_03015.
- L-Allothreonine <=> Glycine. L-Allothreonine <=> Glycine + Acetaldehyde (R06171, EC 4.1.2.48). Catalysed by threonine aldolase: A2G06_00230, A2G06_14890.
- L-Allothreonine <=> L-2-Amino-3-oxobutanoic acid. L-Allothreonine + NADP+ <=> L-2-Amino-3-oxobutanoic acid + NADPH + H+ (R10851, EC 1.1.1.381). Catalysed by 3-hydroxy acid dehydrogenase / malonic semialdehyde reductase: A2G06_00750.
- (S)-2-Aminobutanoate <=> 2-Oxobutanoate. (S)-2-Aminobutanoate + 2-Oxoglutarate <=> 2-Oxobutanoate + L-Glutamate (R10991, EC 2.6.1.42). Catalysed by branched-chain amino acid aminotransferase: A2G06_03430.
- H. pylori KDO2-lipid IVA <=> Stearoyl-KDO2-lipid IVA. Octadecanoyl-[acyl-carrier protein] + H. pylori KDO2-lipid IVA <=> Stearoyl-KDO2-lipid IVA + Acyl-carrier protein (R12193, EC 2.3.1.-). Catalysed by Kdo2-lipid IVA lauroyltransferase/acyltransferase: A2G06_16160.
- Acyl-[acyl-carrier protein] + Malonyl-[acyl-carrier protein] <=> 3-Oxoacyl-[acyl-carrier protein] + CO2 + Acyl-carrier protein (R02768, EC 2.3.1.41). Catalysed by 3-oxoacyl-[acyl-carrier-protein] synthase I: A2G06_14920, A2G06_14980.
- Magnesium protoporphyrin monomethyl ester + S-Adenosyl-L-methionine + H2O <=> 13(1)-Hydroxy-magnesium-protoporphyrin IX 13-monomethyl ester + 5'-Deoxyadenosine + L-Methionine (R06268, EC 1.21.98.3). Catalysed by anaerobic magnesium-protoporphyrin IX monomethyl ester cyclase: A2G06_13605.
- 13(1)-Hydroxy-magnesium-protoporphyrin IX 13-monomethyl ester + S-Adenosyl-L-methionine <=> 13(1)-Oxo-magnesium-protoporphyrin IX 13-monomethyl ester + 5'-Deoxyadenosine + L-Methionine (R06269, EC 1.21.98.3). Catalysed by anaerobic magnesium-protoporphyrin IX monomethyl ester cyclase: A2G06_13605.
- 13(1)-Oxo-magnesium-protoporphyrin IX 13-monomethyl ester + S-Adenosyl-L-methionine <=> Divinylprotochlorophyllide + 5'-Deoxyadenosine + L-Methionine (R06270, EC 1.21.98.3). Catalysed by anaerobic magnesium-protoporphyrin IX monomethyl ester cyclase: A2G06_13605.

Other genes on the map:
- A2G06_08785: cytochrome B6 [K00412]
- A2G06_01460: F0F1 ATP synthase subunit A [K02108]
- A2G06_15890: hypothetical protein [K02109]
- A2G06_15895: hypothetical protein [K02109]
- A2G06_01455: F0F1 ATP synthase subunit C [K02110]
- A2G06_15870: F0F1 ATP synthase subunit beta [K02112; EC 7.1.2.2, 7.2.2.1]
- A2G06_15885: F0F1 ATP synthase subunit delta [K02113]
- atpC (A2G06_15865): F0F1 ATP synthase subunit epsilon [K02114]
- A2G06_15875: F0F1 ATP synthase subunit gamma [K02115]
- A2G06_04665: ATPase [K02120]
- A2G06_00825: cytochrome c oxidase subunit I [K02274; EC 7.1.1.9]
- A2G06_00840: cytochrome C oxidase subunit II [K02275; EC 7.1.1.9]
- A2G06_00830: cytochrome C oxidase subunit III [K02276; EC 7.1.1.9]
- A2G06_00835: cytochrome-c oxidase [K02277; EC 7.1.1.9]
- A2G06_06110: ADP-heptose--LPS heptosyltransferase [K02841; EC 2.4.99.23]
- A2G06_06055: ADP-heptose--LPS heptosyltransferase [K02843; EC 2.4.99.24]
- A2G06_14465: penicillin-binding protein [K03587; EC 3.4.16.4]
- A2G06_15855: transglycosylase [K03814; EC 2.4.99.28]
- A2G06_02645: pyridine nucleotide-disulfide oxidoreductase [K03885; EC 1.6.5.9]
- A2G06_06485: penicillin-binding protein 2 [K05515; EC 3.4.16.4]
- A2G06_05405: cytochrome C [K08906]
- A2G06_03065: acylpyruvase [K29029; EC 5.3.2.2]

Modules complete in this genome:
- Lysine biosynthesis, DAP aminotransferase pathway, aspartate => lysine (M00527)
- Valine/isoleucine biosynthesis, pyruvate => valine / 2-oxobutanoate => isoleucine (M00019)
- beta-Oxidation, acyl-CoA synthesis (M00086)
- CMP-KDO biosynthesis, ribulose-5P => CMP-KDO (M00063)
- NADH:quinone oxidoreductase, prokaryotes (M00144)
- Glycolysis, core module involving three-carbon compounds (M00002)
- Gluconeogenesis, oxaloacetate => fructose-6P (M00003)
- Glycolysis (Embden-Meyerhof pathway), glucose => pyruvate (M00001)
- Pentose phosphate pathway, non-oxidative phase, fructose-6P => ribose-5P (M00007)
- Proline biosynthesis, glutamate => proline (M00015)
- Cytochrome c oxidase, prokaryotes (M00155)
- Glycine cleavage system (M00621)
- Fatty acid biosynthesis, initiation (M00082)
- Fatty acid biosynthesis, elongation (M00083)
- Pyruvate oxidation, pyruvate => acetyl-CoA (M00307)
- Phosphatidylethanolamine (PE) biosynthesis, PA => PS => PE (M00093)
- Arginine biosynthesis, ornithine => arginine (M00844)
- Lipoic acid biosynthesis, plants and bacteria, octanoyl-ACP => dihydrolipoyl-E2/H (M00881)
- UDP-GlcNAc biosynthesis, prokaryotes, Fru-6P => UDP-GlcNAc (M00909)
- Menaquinone biosynthesis, futalosine pathway (M00930)
- UDP-MurNAc biosynthesis, Fru-6P => UDP-MurNAc (M00995)
- UDP-GlcA/GalA biosynthesis, UDP-Glc => UDP-GlcA => UDP-GalA (M00999)
- GDP-D-Rha4N biosynthesis, Fru-6P => GDP-D-Rha4N (M01006)
- UDP-Galf biosynthesis, UDP-Glc => UDP-Galf (M01004)
- GDP-Man biosynthesis, Fru-6P => GDP-Man (M01000)

Related pathways:
- Glycolysis / Gluconeogenesis; Citrate cycle (TCA cycle); Pentose phosphate pathway; Pentose and glucuronate interconversions; Fructose and mannose metabolism; Galactose metabolism; Ascorbate and aldarate metabolism; Fatty acid biosynthesis; Fatty acid degradation; Ubiquinone and other terpenoid-quinone biosynthesis; Oxidative phosphorylation; Arginine biosynthesis; Purine metabolism; Pyrimidine metabolism; Alanine, aspartate and glutamate metabolism; Glycine, serine and threonine metabolism; Monobactam biosynthesis; Cysteine and methionine metabolism; Valine, leucine and isoleucine degradation; Valine, leucine and isoleucine biosynthesis; Lysine biosynthesis; Lysine degradation; Arginine and proline metabolism; Carbapenem biosynthesis; Histidine metabolism; Tyrosine metabolism; Phenylalanine metabolism; Benzoate degradation; Tryptophan metabolism; Phenylalanine, tyrosine and tryptophan biosynthesis; Novobiocin biosynthesis; beta-Alanine metabolism; Taurine and hypotaurine metabolism; Selenocompound metabolism; D-Amino acid metabolism; Glutathione metabolism; Starch and sucrose metabolism; Amino sugar and nucleotide sugar metabolism; Streptomycin biosynthesis; Polyketide sugar unit biosynthesis; Lipopolysaccharide biosynthesis; O-Antigen nucleotide sugar biosynthesis; Exopolysaccharide biosynthesis; Peptidoglycan biosynthesis; Teichoic acid biosynthesis; Glycerolipid metabolism; Inositol phosphate metabolism; Glycerophospholipid metabolism; Pyruvate metabolism; Chloroalkane and chloroalkene degradation; Naphthalene degradation; Glyoxylate and dicarboxylate metabolism; Nitrotoluene degradation; Propanoate metabolism; Butanoate metabolism; C5-Branched dibasic acid metabolism; One carbon pool by folate; Methane metabolism; Carbon fixation by Calvin cycle; Other carbon fixation pathways; Thiamine metabolism; Riboflavin metabolism; Vitamin B6 metabolism; Nicotinate and nicotinamide metabolism; Pantothenate and CoA biosynthesis; Biotin metabolism; Lipoic acid metabolism; Folate biosynthesis; Porphyrin metabolism; Terpenoid backbone biosynthesis; Sesquiterpenoid and triterpenoid biosynthesis; Nitrogen metabolism; Sulfur metabolism; Biosynthesis of various plant secondary metabolites
